Lactobacillus agilis strain UMNLA2 (Tjmoutinho/Lactobacillus): Alanine, aspartate and glutamate metabolism
Organism: Ligilactobacillus agilis
11 reactions and 15 genes.
The model file names no subsystems; reactions are grouped by the subsystem or pathway that their identifiers have in BiGG, VMH, KEGG or MetaCyc, so a group may be only a fragment of its pathway.

1. Succinate-semialdehyde:NADP+ oxidoreductase, EC 1.2.1.16, 1.2.1.79
   H2O + NADP + 4-Oxobutanoate => NADPH + Succinate + 2 H+  (cytosol)
   Genes: 1601_._11_._peg_._1808 or 1601_._11_._peg_._2068

2. N-Acetyl-L-aspartate amidohydrolase, EC 3.5.1.15
   H2O + N-Acetyl-L-aspartate <=> Acetate + L-Aspartate  (cytosol)
   Genes: 1601_._11_._peg_._1599

3. L-aspartate:L-glutamine amido-ligase (AMP-forming), EC 6.3.5.4
   H2O + ATP + L-Aspartate + L-Glutamine => PPi + AMP + L-Glutamate + 2 H+ + L-Asparagine  (cytosol)
   Genes: 1601_._11_._peg_._1388

4. L-Glutamate:ammonia ligase (ADP-forming), EC 6.3.1.2
   ATP + NH3 + L-Glutamate => ADP + Phosphate + L-Glutamine + H+  (cytosol)
   Genes: 1601_._11_._peg_._1709

5. L-Glutamate:NADP+ oxidoreductase (deaminating), EC 1.4.1.3, 1.4.1.4
   H2O + NADP + L-Glutamate <=> NADPH + NH3 + 2-Oxoglutarate + H+  (cytosol)
   Genes: 1601_._11_._peg_._482

6. L-Aspartate:2-oxoglutarate aminotransferase, EC 2.6.1.1
   2-Oxoglutarate + L-Aspartate <=> L-Glutamate + Oxaloacetate  (cytosol)
   Genes: 1601_._11_._peg_._1123 or 1601_._11_._peg_._1130 or 1601_._11_._peg_._1649 or 1601_._11_._peg_._358 or 1601_._11_._peg_._518

7. L-Asparagine amidohydrolase, EC 3.5.1.1, 3.5.1.38
   H2O + L-Asparagine => NH3 + L-Aspartate  (cytosol)
   Genes: 1601_._11_._peg_._1333

8. L-Citrulline:L-aspartate ligase (AMP-forming), EC 6.3.4.5
   ATP + L-Aspartate + Citrulline <=> PPi + AMP + 2 H+ + L-Argininosuccinate  (cytosol)
   Genes: 1601_._11_._peg_._2106

9. 2-(Nomega-L-arginino)succinate arginine-lyase (fumarate-forming), EC 4.3.2.1
   L-Argininosuccinate <=> L-Arginine + Fumarate  (cytosol)
   Genes: 1601_._11_._peg_._2107

10. Succinate-semialdehyde:NAD+ oxidoreductase, EC 1.2.1.16, 1.2.1.24
   H2O + NAD + 4-Oxobutanoate => NADH + Succinate + 2 H+  (cytosol)
   Genes: 1601_._11_._peg_._1808 or 1601_._11_._peg_._2068

11. Carbon-dioxide:ammonia ligase (ADP-forming,carbamate-phosphorylating), EC 6.3.4.16, 6.3.4.16-
   H2O + 2 ATP + CO2 + NH3 <=> 2 ADP + Phosphate + 3 H+ + Carbamoylphosphate  (cytosol)
   Genes: 1601_._11_._peg_._1047

Genes: 1601_._11_._peg_._1808, 1601_._11_._peg_._2068, 1601_._11_._peg_._1388, 1601_._11_._peg_._2107, 1601_._11_._peg_._1599, 1601_._11_._peg_._1709, 1601_._11_._peg_._1047, 1601_._11_._peg_._482, 1601_._11_._peg_._1123, 1601_._11_._peg_._1130, 1601_._11_._peg_._1649, 1601_._11_._peg_._358, 1601_._11_._peg_._518, 1601_._11_._peg_._2106, 1601_._11_._peg_._1333